One subsystem of AGORA2 Porphyromonadaceae nov ERR2221202, a genome-scale metabolic model of Porphyromonadaceae nov ERR2221202, version 2.01: 4 reactions and 3 genes.
Reactions are grouped by the subsystem they have in other AGORA2 strains.

reaction | equation | compartment | EC | gene rule | PMID
L,L-diaminopimelate aminotransferase | LL-2,6-Diaminoheptanedioate + 2-Oxoglutarate <-> L-glutamate + H2O + H+ + 2,3,4,5-Tetrahydrodipicolinate | cytoplasm | 2.6.1.83 | ERR2221202.contigs.RAST.CDS.2176 | -
diaminopimelate epimerase | LL-2,6-Diaminoheptanedioate <-> meso-2,6-Diaminoheptanedioate | cytoplasm | 5.1.1.7 | ERR2221202.contigs.RAST.CDS.2177 | -
diaminopimelate decarboxylase | meso-2,6-Diaminoheptanedioate + H+ -> CO2 + L-lysine | cytoplasm | 4.1.1.20 | ERR2221202.contigs.RAST.CDS.2118 | -
L-2-Amino-6-oxopimelate conversion to 2,3,4,5-Tetrahydrodipicolinate (spontaneous) | L-2-Amino-6-oxopimelate -> H2O + H+ + 2,3,4,5-Tetrahydrodipicolinate | cytoplasm | - | - | -

Genes: ERR2221202.contigs.RAST.CDS.2176, ERR2221202.contigs.RAST.CDS.2118, ERR2221202.contigs.RAST.CDS.2177

Subsystem: Lysine metabolism